One subsystem of Lactobacillus paracasei strain DPC4536 (Tjmoutinho/Lactobacillus), a genome-scale metabolic model of Lacticaseibacillus paracasei: 14 reactions and 3 genes.
The model file names no subsystems; reactions are grouped by the subsystem or pathway that their identifiers have in BiGG, VMH, KEGG or MetaCyc, so a group may be only a fragment of its pathway.

- ATP + L-Glutamate + tRNA-Glu => PPi + AMP + H+ + L-Glutamyl-tRNA-Glu in the cytosol. L-Glutamate:tRNA(Glu) ligase (AMP-forming) (EC 6.1.1.17, 6.1.1.24), encoded by 1597__SBML_DOTsSBML_DOT__peg_._2289.
- O2 + 2 H+ + CoproporphyrinogenIII <=> 2 H2O + 2 CO2 + ProtoporphyrinogenIX in the cytosol. Coproporphyrinogen:oxygen oxidoreductase(decarboxylating) (EC 1.3.3.3), encoded by 1597__SBML_DOTsSBML_DOT__peg_._1745.
- Protoporphyrin + Fe2+ <=> Heme + 2 H+ in the cytosol. protoheme ferro-lyase (protoporphyrin-forming) (EC 4.99.1.1), encoded by 1597__SBML_DOTsSBML_DOT__peg_._1355.
- 4 CO2 + CoproporphyrinogenIII => 4 H+ + UroporphyrinogenIII in the cytosol. Uroporphyrinogen-III carboxy-lyase (EC 4.1.1.37), no gene assigned.
- 2 S-Adenosyl-L-methionine + UroporphyrinogenIII => 2 S-Adenosyl-homocysteine + H+ + Precorrin 2 in the cytosol. S-Adenosyl-L-methionine:uroporphyrin-III C-methyltransferase (EC 2.1.1.107), no gene assigned.
- NAD + Precorrin 2 => NADH + 2 H+ + Sirohydrochlorin in the cytosol. S-Adenosyl-L-methionine:uroporphyrin-III C-methyltransferase (EC 1.3.1.76), no gene assigned.
- Sirohydrochlorin + Fe2+ => 2 H+ + Siroheme in the cytosol. S-Adenosyl-L-methionine:uroporphyrin-III C-methyltransferase (EC 4.99.1.4), no gene assigned.
- Nicotinate ribonucleotide + Dimethylbenzimidazole => H+ + Niacin + alpha-Ribazole 5'-phosphate in the cytosol. Nicotinate-nucleotide:dimethylbenzimidazole phospho-D-ribosyltransferase (EC 2.4.2.21), no gene assigned.
- H2O + alpha-Ribazole 5'-phosphate => Phosphate + alpha-Ribazole in the cytosol. alpha-ribazole 5-phosphate phosphatase (EC 3.1.3.73), no gene assigned.
- alpha-Ribazole + Adenosylcobinamide-GDP => H+ + GMP + Calomide in the cytosol. Adenosylcobalamin 5'-phosphate synthase (EC 2.7.8.26), no gene assigned.
- ATP + H+ + Cobinamide => Triphosphate + Adenosyl cobinamide in the cytosol. ATP:cobinamide Cobeta-adenosyltransferase (EC 2.5.1.17), no gene assigned.
- ATP + Adenosyl cobinamide => ADP + H+ + Adenosyl cobinamide phosphate in the cytosol. Adenosyl cobinamide kinase (EC 2.7.1.156), no gene assigned.
- GTP + Adenosyl cobinamide phosphate => PPi + H+ + Adenosylcobinamide-GDP in the cytosol. Adenosyl cobinamide phosphate guanyltransferase (EC 2.7.7.62), no gene assigned.
- 6 H2O + 2 Protoporphyrin => 3 O2 + 2 ProtoporphyrinogenIX in the cytosol. Protoporphyrinogen-IX:oxygen oxidoreductase (EC 1.3.3.4), no gene assigned.

Subsystem: Porphyrin and chlorophyll metabolism